One subsystem of AGORA2 Enterococcus faecalis B4148, a genome-scale metabolic model of Enterococcus faecalis B4148, version 2.01: 14 reactions and 7 genes.

1. (S)-2-methylbutanoyl-CoA:enzyme N6-(dihydrolipoyl)lysine S-(2-methylbutanoyl)transferase, EC 2.3.1.168
   2-methylbutanoyl-CoA(4-) + dihydrolipoamide ⇌ S-(2-Methylbutanoyl)-dihydrolipoamide + CoA  (cytosol)
   Genes: SQ9_RS11145

2. 3-methylbutanoyl-CoA:enzyme N6-(dihydrolipoyl)lysine, EC 2.3.1.168
   dihydrolipoamide + Isovaleryl-CoA ⇌ S-(2-Methylbutanoyl)-dihydrolipoamide + CoA  (cytosol)
   Genes: SQ9_RS11145

3. LPAMMBT2, EC 1.2.4.4
   2-Methyl-1-hydroxybutyl-TPP + lipoamide ⇌ S-(2-Methylbutanoyl)-dihydrolipoamide + Thiamine diphosphate  (cytosol)
   Genes: SQ9_RS11150 and SQ9_RS11155

4. Branched-chain alpha-keto acid dehydrogenase, E1 component, beta subunit (EC 1.2.4.4)
   3-methyl-2-oxobutanoate + H+ + Thiamine diphosphate → 2-Methyl-1-hydroxypropyl-TPP + CO2  (cytosol)
   Genes: SQ9_RS11155 and SQ9_RS11150

5. LPAMMPT, EC 1.2.4.4
   2-Methyl-1-hydroxypropyl-TPP + lipoamide ⇌ S-(2-Methylpropanoyl)-dihydrolipoamide + Thiamine diphosphate  (cytosol)
   Genes: SQ9_RS11155 and SQ9_RS11150

6. 2-methylpropanoyl-coa[c]:enzyme N6-(dihydrolipoyl)lysine, EC 2.3.1.168
   dihydrolipoamide + isobutyryl-CoA(4-) ⇌ S-(2-Methylpropanoyl)-dihydrolipoamide + CoA  (cytosol)
   Genes: SQ9_RS11145

7. 3 methyl 2 oxopentanoate decarboxylase, EC 1.2.4.4
   3-methyl-2-oxopentanoate + H+ + Thiamine diphosphate → 2-Methyl-1-hydroxybutyl-TPP + CO2  (cytosol)
   Genes: SQ9_RS11155 and SQ9_RS11150

8. 4-methyl-2-oxopentanoate decarboxylase, EC 1.2.4.4
   4-methyl-2-oxopentanoate + H+ + Thiamine diphosphate → 3-Methyl-1-hydroxybutyl-TPP + CO2  (cytosol)
   Genes: SQ9_RS11150 and SQ9_RS11155

9. LPAMMBT, EC 1.2.4.4
   3-Methyl-1-hydroxybutyl-TPP + lipoamide ⇌ S-(3-Methylbutanoyl)-dihydrolipoamide + Thiamine diphosphate  (cytosol)
   Genes: SQ9_RS11150 and SQ9_RS11155

10. pyruvatethiamin diphosphate acetaldehydetransferase, EC 2.2.1.6
   H+ + Pyruvate + Thiamine diphosphate → CO2 + Hydroxy ethyl Thiamin diphosphate  (cytosol)
   Genes: SQ9_RS09005 or (SQ9_RS09695 and SQ9_RS09700)

11. Lipoamide synthase, EC 1.2.4.1
   S-Acetyldihydrolipoamide + Thiamine diphosphate → Hydroxy ethyl Thiamin diphosphate + lipoamide  (cytosol)
   Genes: SQ9_RS09700 and SQ9_RS09695

12. Isoleucine Transaminase, EC 2.6.1.42
   2-Oxoglutarate + L-isoleucine ⇌ 3-methyl-2-oxopentanoate + L-glutamate  (cytosol)
   Genes: 1157401.3.1787_18.peg

13. Leucine Transaminase, EC 2.6.1.42, 2.6.1.6, 2.6.1.67
   2-Oxoglutarate + L-leucine ⇌ 4-methyl-2-oxopentanoate + L-glutamate  (cytosol)
   Genes: 1157401.3.1787_18.peg

14. Valine Transaminase, EC 2.6.1.42, 2.6.1.6
   2-Oxoglutarate + L-valine ⇌ 3-methyl-2-oxobutanoate + L-glutamate  (cytosol)
   Genes: 1157401.3.1787_18.peg

Genes: SQ9_RS11145, SQ9_RS11155, SQ9_RS11150, SQ9_RS09005, SQ9_RS09695, SQ9_RS09700, 1157401.3.1787_18.peg

Subsystem: Valine, leucine, and isoleucine metabolism